hydroxylated fatty acid biosynthesis (plants) in an organism or community that the file does not name
Subsystem of Generated from BioCyc Pathway/Genome Database (bernardnguyen/RetSynth), a genome-scale metabolic model of an organism or community that the file does not name. It holds 19 reactions and 9 genes.

1. RXN-16149, EC 1.14.19.25
   a [glycerolipid]-ricinoleate + oxygen + 2 a ferrocytochrome b5 + 2 H+ => a [glycerolipid]-densipolate + 2 H2O + 2 a ferricytochrome b5  (CCO-CYTOSOL)
   Genes: (AT2G29980) or ()

2. RXN-16150, EC 2.3.1.23
   densipoloyl-CoA + a glycerolipid <=> a [glycerolipid]-densipolate + CoA  (CCO-CYTOSOL)
   Genes: At1g12640

3. 3-oxo-lesqueroloyl-CoA synthase, EC 2.3.1.199
   ricinoleoyl-CoA + malonyl-CoA + H+ => 3-oxo-lesqueroloyl-CoA + CoA + CO2  (CCO-CYTOSOL)

4. 3-oxo-lesqueroloyl-CoA reductase, EC 1.1.1.330
   3-oxo-lesqueroloyl-CoA + NADPH + H+ => 3R-hydroxy-lesqueroloyl-CoA + NADP+  (CCO-CYTOSOL)

5. 3-hydroxy-lesqueroloyl-CoA dehydratase, EC 4.2.1.134
   3R-hydroxy-lesqueroloyl-CoA => trans-lesqueroloyl-CoA + H2O  (CCO-CYTOSOL)

6. trans-lesqueroloyl-CoA reductase, EC 1.3.1.93
   trans-lesqueroloyl-CoA + NADPH + H+ => lesqueroloyl-CoA + NADP+  (CCO-CYTOSOL)

7. RXN-16152, EC 2.3.1.23
   lesqueroloyl-CoA + a glycerolipid => a [glycerolipid]-lesquerolate + CoA  (CCO-CYTOSOL)
   Genes: At1g12640

8. RXN-14491, EC 1.14.19.25
   a [glycerolipid]-lesquerolate + oxygen + 2 a ferrocytochrome b5 + 2 H+ => a [glycerolipid]-auricolate + 2 H2O + 2 a ferricytochrome b5  (CCO-CYTOSOL)

9. RXN-16157, EC 2.3.1.23
   auricoloyl-CoA + a glycerolipid <=> a [glycerolipid]-auricolate + CoA  (CCO-CYTOSOL)
   Genes: At1g12640

10. RXN-16153, EC 2.3.1.199
   densipoloyl-CoA + malonyl-CoA + H+ => 3-oxo-auricoloyl-CoA + CoA + CO2  (CCO-CYTOSOL)

11. RXN-16154, EC 1.1.1.330
   3-oxo-auricoloyl-CoA + NADPH + H+ => (3R)-hydroxy-auricoloyl-CoA + NADP+  (CCO-CYTOSOL)

12. RXN-16155, EC 4.2.1.134
   (3R)-hydroxy-auricoloyl-CoA => (2E,11Z,17Z)-14R-hydroxy-icosa-11,17-trienoyl-CoA + H2O  (CCO-CYTOSOL)
   Genes: () or (G-15311) or (HS05792) or (YKR009C) or (G-43701)

13. RXN-16156, EC 1.3.1.93
   (2E,11Z,17Z)-14R-hydroxy-icosa-11,17-trienoyl-CoA + NADPH + H+ => auricoloyl-CoA + NADP+  (CCO-CYTOSOL)

14. 3-oxo-(11Z)-icos-11-enoyl-CoA synthase, EC 2.3.1.199
   malonyl-CoA + oleoyl-CoA + H+ => 3-oxo-(11Z)-eicos-11-enoyl-CoA + CO2 + CoA  (CCO-CYTOSOL)
   Genes: () or (G-16032) or (At4g34520)

15. RXN-14484, EC 1.1.1.330
   3-oxo-(11Z)-eicos-11-enoyl-CoA + NADPH + H+ => 3R-hydroxy-(11Z)-eicos-11-enoyl-CoA + NADP+  (CCO-CYTOSOL)

16. RXN-14485, EC 4.2.1.134
   3R-hydroxy-(11Z)-eicos-11-enoyl-CoA => (2E,11Z)-icosa-2,11-dienoyl-CoA + H2O  (CCO-CYTOSOL)

17. RXN-14486, EC 1.3.1.93
   (2E,11Z)-icosa-2,11-dienoyl-CoA + NADPH + H+ => (11Z)-icosenoyl-CoA + NADP+  (CCO-CYTOSOL)

18. RXN-16158, EC 2.3.1.23
   (11Z)-icosenoyl-CoA + a glycerolipid <=> a [glycerolipid]-(11Z)-eicosenoate + CoA  (CCO-CYTOSOL)
   Genes: At1g12640

19. oleoyl-CoA 12-hydroxylase, EC 1.14.18.4
   a [glycerolipid]-(11Z)-eicosenoate + 2 a ferrocytochrome b5 + oxygen + 2 H+ => a [glycerolipid]-lesquerolate + 2 a ferricytochrome b5 + H2O  (CCO-CYTOSOL)
   Genes: G-11805